Cardiolipin Biosynthesis CL(18:2(9Z,12Z)/18:2(9Z,12Z)/16:1(9Z)/18:2(9Z,11Z)) (SMP0217637)

Organism: Homo sapiens
Category: Metabolite Pathway / Metabolic

Description:
Cardiolipin (CL) is an important component of the inner mitochondrial membrane where it constitutes about 20% of the total lipid composition. It is essential for the optimal function of numerous enzymes that are involved in mitochondrial energy metabolism (Wikipedia). Cardiolipin biosynthesis occurs mainly in the mitochondria, but there also exists an alternative synthesis route for CDP-diacylglycerol that takes place in the endoplasmic reticulum. This second route may supplement this pathway. All membrane-localized enzymes are coloured dark green in the image. First, dihydroxyacetone phosphate (or glycerone phosphate) from glycolysis is used by the cytosolic enzyme glycerol-3-phosphate dehydrogenase [NAD(+)] to synthesize sn-glycerol 3-phosphate. Second, the mitochondrial outer membrane enzyme glycerol-3-phosphate acyltransferase esterifies an acyl-group to the sn-1 position of sn-glycerol 3-phosphate to form 1-acyl-sn-glycerol 3-phosphate (lysophosphatidic acid or LPA). Third, the enzyme 1-acyl-sn-glycerol-3-phosphate acyltransferase converts LPA into phosphatidic acid (PA or 1,2-diacyl-sn-glycerol 3-phosphate) by esterifying an acyl-group to the sn-2 position of the glycerol backbone. PA is then transferred to the inner mitochondrial membrane to continue cardiolipin synthesis. Fourth, magnesium-dependent phosphatidate cytidylyltransferase catalyzes the conversion of PA into CDP-diacylglycerol. Fifth, CDP-diacylglycerol--glycerol-3-phosphate 3-phosphatidyltransferase synthesizes phosphatidylglycerophosphate (PGP). Sixth, phosphatidylglycerophosphatase and protein-tyrosine phosphatase dephosphorylates PGP to form phosphatidylglycerol (PG). Last, cardiolipin synthase catalyzes the synthesis of cardiolipin by transferring a phosphatidyl group from a second CDP-diacylglycerol to PG. It requires a divalent metal cation cofactor.

References:
PMID 16678169, PMID 21173190, PMID 22409430, PMID 16460752, PMID 24549054, PMID 7772607, PMID 14702039, PMID 17974005